5-aminoimidazole ribonucleotide biosynthesis I in an organism or community that the file does not name
Subsystem of bin_026 (David-Lee86/min-com-choc), a genome-scale metabolic model of an organism or community that the file does not name. It holds 5 reactions and 23 genes.

1. 5-Phosphoribosylamine:pyrophosphate phosphoribosyltransferase (PRPPAMIDOTRANS-RXN)
   5-phospho-α-D-ribose 1-diphosphate + L-glutamine + H2O -> 5-phospho-β-D-ribosylamine + diphosphate + L-glutamate  (cytosol)
   Genes: (bin_026_contig286_973_1350_-) or (bin_026_contig286_1_441_-) or (bin_026_contig286_479_913_-)

2. 5-Phospho-D-ribosylamine:glycine ligase (ADP-forming) (GLYRIBONUCSYN-RXN)
   5-phospho-β-D-ribosylamine + ATP + glycine -> H+ + ADP + phosphate + N1-(5-phospho-β-D-ribosyl)glycinamide  (cytosol)
   Genes: (bin_026_contig133_2540_2947_+) or (bin_026_contig133_2111_2308_+) or (bin_026_contig133_2937_3113_+) or (bin_026_contig133_2386_2547_+) or (bin_026_contig234_21175_21405_+)

3. 10-Formyltetrahydrofolate:5'-phosphoribosylglycinamide (GART-RXN)
   an N10-formyltetrahydrofolate + N1-(5-phospho-β-D-ribosyl)glycinamide -> a tetrahydrofolate + N2-formyl-N1-(5-phospho-β-D-ribosyl)glycinamide + H+  (cytosol)
   Genes: (bin_026_contig302_1188_1352_+) or (bin_026_contig120_1579_2919_-) or (bin_026_contig381_6800_7582_-) or (bin_026_contig381_7585_7914_-) or (bin_026_contig273_4303_4482_+)

4. 5'-Phosphoribosylformylglycinamide:L-glutamine amido-ligase (FGAMSYN-RXN)
   ATP + N2-formyl-N1-(5-phospho-β-D-ribosyl)glycinamide + L-glutamine + H2O -> H+ + L-glutamate + ADP + phosphate + 2-(formamido)-N1-(5-phospho-β-D-ribosyl)acetamidine  (cytosol)
   Genes: (bin_026_contig171_2_217_+) or (bin_026_contig171_2013_3764_+) or (bin_026_contig171_1145_1369_+) or (bin_026_contig171_795_1118_+)

5. 2-(Formamido)-N1-(5-phosphoribosyl)acetamidine cyclo-ligase (AIRS-RXN)
   ATP + 2-(formamido)-N1-(5-phospho-β-D-ribosyl)acetamidine -> H+ + ADP + phosphate + 5-amino-1-(5-phospho-β-D-ribosyl)imidazole  (cytosol)
   Genes: (bin_026_contig460_13137_13382_+) or (bin_026_contig302_78_344_+) or (bin_026_contig302_452_712_+) or (bin_026_contig460_13402_13569_+) or (bin_026_contig273_2958_3854_+) or (bin_026_contig460_13594_13788_+)

Genes: bin_026_contig133_2540_2947_+, bin_026_contig133_2111_2308_+, bin_026_contig133_2937_3113_+, bin_026_contig133_2386_2547_+, bin_026_contig234_21175_21405_+, bin_026_contig302_1188_1352_+, bin_026_contig120_1579_2919_-, bin_026_contig381_6800_7582_-, bin_026_contig381_7585_7914_-, bin_026_contig273_4303_4482_+, bin_026_contig286_973_1350_-, bin_026_contig286_1_441_-, bin_026_contig286_479_913_-, bin_026_contig171_2_217_+, bin_026_contig171_2013_3764_+, bin_026_contig171_1145_1369_+, bin_026_contig171_795_1118_+, bin_026_contig460_13137_13382_+, bin_026_contig302_78_344_+, bin_026_contig302_452_712_+, bin_026_contig460_13402_13569_+, bin_026_contig273_2958_3854_+, bin_026_contig460_13594_13788_+